Novobiocin biosynthesis in Burkholderia rhizoxinica (strain DSM 19002 / CIP 109453 / HKI 454)
Subsystem of Path2Models BMID000000141140, a genome-scale metabolic model of Burkholderia rhizoxinica (strain DSM 19002 / CIP 109453 / HKI 454). It holds 2 reactions and 5 genes.
The model assigns no subsystems; reactions are grouped by the KEGG pathway of their KEGG reaction, so a group may be only a fragment of its pathway. Arrows are two-way because the pipeline did not curate directions.

reaction | equation | compartment | EC | gene rule | PMID
L-tyrosine:2-oxoglutarate aminotransferase | 2-oxoglutarate + L-tyrosine zwitterion <=> 3-(4-hydroxyphenyl)pyruvate + L-glutamate | intracellular | 2.6.1.1, 2.6.1.5, 2.6.1.57, 2.6.1.9 | RBRH_02292 or RBRH_00490 or RBRH_02874 | -
Prephenate:NAD+ oxidoreductase(decarboxylating) | prephenate + NAD(+) <=> NADH(2-) + CO(2) + 3-(4-hydroxyphenyl)pyruvate | intracellular | 1.3.1.12, 1.3.1.43, 1.3.1.52 | RBRH_01714 or MetaCyc_GJIB_718_MONOMER | -

Genes: RBRH_02292, RBRH_00490, RBRH_02874, RBRH_01714, MetaCyc_GJIB_718_MONOMER